One subsystem of SRR9205770.asm1 (Gibbons-Lab/2021_microbiome_course_data), a genome-scale metabolic model of an organism or community that the file does not name: 6 reactions and 6 genes.
The model file names no subsystems; reactions are grouped by the subsystem or pathway that their identifiers have in BiGG, VMH, KEGG or MetaCyc, so a group may be only a fragment of its pathway.

1. Se-Adenosylselenohomocysteine hydrolase, EC 3.3.1.1
   H2O + Se-Adenosylselenohomocysteine → Adenosine + Selenohomocysteine  (cytosol)
   Genes: k141_41_73

2. Se-Adenosylselenohomocysteine hydrolase, EC 3.3.1.1
   H2O + Se-Adenosylselenohomocysteine ⇌ Adenosine + Selenohomocysteine  (cytosol)
   Genes: k141_41_73

3. Selenate adenylyltransferase, EC 2.7.7.4
   ATP + H+ + Selenate → Adenylylselenate + Diphosphate  (cytosol)
   Genes: k141_114_90 or (k141_114_91 and k141_114_92)

4. Adenylyl-selenate kinase, EC 2.7.1.25
   Adenylylselenate + ATP → 3'-Phosphoadenylylselenate + ADP + H+  (cytosol)
   Genes: k141_114_90 or (k141_114_91 and k141_114_92)

5. O3-Acetyl-L-serine acetate-lyase (adding hydrogen sulfide), cytosol, EC 2.5.1.47
   O-Acetyl-L-serine + Selenide → Acetate + Selenocysteine  (cytosol)
   Genes: k141_67_68

6. Selenocysteine lyase (nadph)
   Nicotinamide adenine dinucleotide phosphate - reduced + Selenocysteine → L-Alanine + Nicotinamide adenine dinucleotide phosphate + Selenide  (cytosol)
   Genes: k141_67_353

Subsystem: Selenoamino acid metabolism